Alternate Carbon Metabolism in Advenella mimigardefordensis DPN7
Subsystem of EMBL GEMs Advenella mimigardefordensis DPN7, a genome-scale metabolic model of Advenella mimigardefordensis DPN7. It holds 84 reactions and 91 genes.
The model file names no subsystems; reactions are grouped by the subsystem or pathway that their identifiers have in BiGG, VMH, KEGG or MetaCyc, so a group may be only a fragment of its pathway.

1. 2hh24dd hydratase (2HH24DDH1)
   H2O + 2-Hydroxyhepta-2-4-dienedioate → 2,4-Dihydroxyhept-2-enedioate  (cytosol)
   Genes: WP_042070152.1

2. 2,4-dihydroxyhept-2-ene-1,7-dioic acid aldolase (DHEDAA), EC 4.1.2.52
   2,4-Dihydroxyhept-2-enedioate → Pyruvate + Succinic semialdehyde  (cytosol)
   Genes: WP_025374213.1 or (WP_025370875.1 and WP_025374213.1)

3. 2-dehydro-3-deoxy-6-phosphogalactonate aldolase (DDPGALA), EC 4.1.2.55
   2-Dehydro-3-deoxy-D-galactonate 6-phosphate ⇌ Glyceraldehyde 3-phosphate + Pyruvate  (cytosol)
   Genes: WP_025374708.1

4. Methylisocitrate lyase (MCITL2), EC 4.1.3.30
   Methylisocitrate ⇌ Pyruvate + Succinate  (cytosol)
   Genes: WP_025371144.1 or WP_025373858.1

5. 3-(3-hydroxy-phenyl)propionate hydroxylase (3HPPPNH), EC 1.14.13.127
   3-(3-hydroxy-phenyl)propionate + H+ + Nicotinamide adenine dinucleotide - reduced + O2 → 3-(2,3-Dihydroxyphenyl)propanoate + H2O + Nicotinamide adenine dinucleotide  (cytosol)
   Genes: WP_025373123.1 or WP_025373229.1

6. 2,3-dihydroxypheylpropionate 1,2-dioxygenase (HPPPNDO), EC 1.13.11.16
   3-(2,3-Dihydroxyphenyl)propanoate + O2 → H+ + 2-Hydroxy-6-oxonona-2,4-diene-1,9-dioate  (cytosol)

7. 2-hydroxy-6-ketonona-2,4-dienedioic acid hydrolase (HKNDDH), EC 3.7.1.14
   H2O + 2-Hydroxy-6-oxonona-2,4-diene-1,9-dioate → H+ + 2-Oxopent-4-enoate + Succinate  (cytosol)

8. 2-oxopent-4-enoate hydratase (OP4ENH), EC 4.2.1.80
   H2O + 2-Oxopent-4-enoate → 4-Hydroxy-2-oxopentanoate  (cytosol)
   Genes: WP_025371326.1 or WP_025374214.1 or WP_042070152.1

9. 5-dehydro-D-gluconate reductase (5DGLCNR), EC 1.1.1.69
   5-Dehydro-D-gluconate + H+ + Nicotinamide adenine dinucleotide phosphate - reduced ⇌ D-Gluconate + Nicotinamide adenine dinucleotide phosphate  (cytosol)
   Genes: WP_025374438.1

10. Arabinose-5-phosphate isomerase (A5PISO), EC 5.3.1.13
   D-Ribulose 5-phosphate ⇌ D-Arabinose 5-phosphate  (cytosol)
   Genes: WP_025371264.1

11. N-acetylmuramate 6-phosphate hydrolase (ACM6PH), EC 4.2.1.126
   N-acetylmuramate 6-phosphate + H2O → N-Acetyl-D-glucosamine 6-phosphate + D-Lactate  (cytosol)

12. Alcohol dehydrogenase (methanol) (ALCD1), EC 1.1.1.244
   Methanol + Nicotinamide adenine dinucleotide ⇌ Formaldehyde + H+ + Nicotinamide adenine dinucleotide - reduced  (cytosol)
   Genes: WP_025373776.1

13. Alcohol dehydrogenase (glycerol) (ALCD19), EC 1.1.1.72
   D-Glyceraldehyde + H+ + Nicotinamide adenine dinucleotide - reduced ⇌ Glycerol + Nicotinamide adenine dinucleotide  (cytosol)
   Genes: WP_025373625.1 or WP_025373776.1

14. Glycerol kinase (GLYK), EC 2.7.1.30
   ATP + Glycerol → ADP + Glycerol 3-phosphate + H+  (cytosol)
   Genes: WP_025370809.1 or WP_025371179.1

15. Glycerol-3-phosphate dehydrogenase (NADP) (G3PD2), EC 1.1.1.94
   Glycerol 3-phosphate + Nicotinamide adenine dinucleotide phosphate ⇌ Dihydroxyacetone phosphate + H+ + Nicotinamide adenine dinucleotide phosphate - reduced  (cytosol)
   Genes: WP_025371440.1

16. Alcohol dehydrogenase (butanol) (ALCD4), EC 1.1.1, 1.1.1.-
   Nicotinamide adenine dinucleotide + Butanol ⇌ Butanal + H+ + Nicotinamide adenine dinucleotide - reduced  (cytosol)
   Genes: WP_025373776.1

17. Aldehyde dehydrogenase (butanal, NAD) (ALDD4)
   Butanal + H2O + Nicotinamide adenine dinucleotide → Butyrate (n-C4:0) + 2 H+ + Nicotinamide adenine dinucleotide - reduced  (cytosol)
   Genes: WP_025372800.1

18. Aldehyde dehydrogenase (propanal, NADP) (ALDD3y)
   H2O + Nicotinamide adenine dinucleotide phosphate + Propanal → 2 H+ + Nicotinamide adenine dinucleotide phosphate - reduced + Propionate (n-C3:0)  (cytosol)
   Genes: WP_025370929.1

19. Acetate-CoA ligase (ADP-forming) (ACCOAL), EC 6.2.1.13
   ATP + Coenzyme A + Propionate (n-C3:0) → ADP + Phosphate + Propanoyl-CoA  (cytosol)
   Genes: WP_025373077.1

20. 2-methylcitrate synthase (MCITS), EC 2.3.3.5
   H2O + Oxaloacetate + Propanoyl-CoA → 2-Methylcitrate + Coenzyme A + H+  (cytosol)
   Genes: WP_025373861.1

21. 2-methylcitrate dehydratase (MCITD), EC 4.2.1.79
   2-Methylcitrate → Cis-2-Methylaconitate + H2O  (cytosol)
   Genes: WP_025372043.1 or WP_025372735.1

22. 2-methylisocitrate dehydratase (MICITDr), EC 4.2.1.99
   Cis-2-Methylaconitate + H2O ⇌ Methylisocitrate  (cytosol)
   Genes: WP_025372037.1 or WP_025373860.1

23. Phosphate acetyltransferase (PTA2), EC 2.3.1.8
   Phosphate + Propanoyl-CoA → Coenzyme A + Propanoyl phosphate  (cytosol)
   Genes: WP_025374416.1

24. Propionate kinase (PPAKr), EC 2.7.2.15
   ADP + Propanoyl phosphate ⇌ ATP + Propionate (n-C3:0)  (cytosol)

25. Allantoate amidohydrolase (ALLTAMH), EC 3.5.3.9
   Allantoate + 2 H+ + 2 H2O → CO2 + 2 Ammonium + (-)-Ureidoglycolate  (cytosol)
   Genes: WP_025372577.1

26. Altronate hydrolase (ALTRH), EC 4.2.1.7
   D-Altronate → 2-Dehydro-3-deoxy-D-gluconate + H2O  (cytosol)
   Genes: WP_025372950.1

27. 2-dehydro-3-deoxygluconokinase (DDGLK), EC 2.7.1.45
   2-Dehydro-3-deoxy-D-gluconate + ATP → 2-Dehydro-3-deoxy-D-gluconate 6-phosphate + ADP + H+  (cytosol)
   Genes: WP_025374707.1

28. L-fucose isomerase (ARABDI), EC 5.3.1.3
   D Arabinose ⇌ D-Ribulose  (cytosol)
   Genes: WP_042070046.1

29. L-arabinose isomerase (ARAI), EC 5.3.1.4
   L-Arabinose ⇌ L-Ribulose  (cytosol)

30. L-ribulokinase (L-ribulose) (RBK_L1), EC 2.7.1.16
   ATP + L-Ribulose → ADP + H+ + L-Ribulose 5-phosphate  (cytosol)
   Genes: WP_025374720.1

31. L-ribulose-phosphate 4-epimerase (RBP4E), EC 5.1.3.4
   L-Ribulose 5-phosphate ⇌ D-Xylulose 5-phosphate  (cytosol)
   Genes: WP_025371989.1 or WP_025373745.1

32. 3,5-cyclic-nucleotide phosphodiesterase (CDGUNPD)
   H2O + Cyclic diguanosine monophosphate → H+ + 5-Phosphoguanylyl(3->5)guanosine  (cytosol)
   Genes: WP_014750106.1 or WP_025371860.1 or WP_025372611.1 or WP_025372634.1

33. Cytidine hydrolase (CYTDH), EC 3.2.2.8
   Cytidine + H2O → Cytosine + D-Ribose  (cytosol)

34. Ribokinase (RBK), EC 2.7.1.15
   ATP + D-Ribose → ADP + H+ + Alpha-D-Ribose 5-phosphate  (cytosol)
   Genes: WP_042070673.1

35. Deoxyribokinase (DRBK), EC 2.7.1.15
   ATP + Deoxyribose → 2-Deoxy-D-ribose 5-phosphate + ADP + H+  (cytosol)
   Genes: WP_042070673.1

36. Deoxyribose-phosphate aldolase (DRPA), EC 4.1.2.4
   2-Deoxy-D-ribose 5-phosphate → Acetaldehyde + Glyceraldehyde 3-phosphate  (cytosol)
   Genes: WP_084459120.1

37. Aldehyde dehydrogenase (acetaldehyde, NAD) (ALDD2x), EC 1.2.1.5
   Acetaldehyde + H2O + Nicotinamide adenine dinucleotide → Acetate + 2 H+ + Nicotinamide adenine dinucleotide - reduced  (cytosol)
   Genes: WP_025370929.1 or WP_025371701.1 or WP_025372766.1 or WP_025372800.1 or WP_025374088.1 or WP_025374741.1

38. Aldehyde dehydrogenase (acetaldehyde, NADP) (ALDD2y), EC 1.2.1.5
   Acetaldehyde + H2O + Nicotinamide adenine dinucleotide phosphate → Acetate + 2 H+ + Nicotinamide adenine dinucleotide phosphate - reduced  (cytosol)
   Genes: WP_025370929.1

39. Phosphopentomutase 2 (deoxyribose) (PPM2), EC 5.4.2.7
   2-Deoxy-D-ribose 1-phosphate ⇌ 2-Deoxy-D-ribose 5-phosphate  (cytosol)

40. Beta-fructofuranosidase (FFSD), EC 3.2.1.26
   H2O + Sucrose 6-phosphate → D-Fructose + D-Glucose 6-phosphate  (cytosol)

41. Hexokinase (D-fructose:ATP) (HEX7), EC 2.7.1.4
   ATP + D-Fructose → ADP + D-Fructose 6-phosphate + H+  (cytosol)

42. Mannose-6-phosphate isomerase (MAN6PI), EC 5.3.1.8
   D-Mannose 6-phosphate ⇌ D-Fructose 6-phosphate  (cytosol)

43. Phosphoglucomutase (PGMT), EC 5.4.2.5
   D-Glucose 1-phosphate ⇌ D-Glucose 6-phosphate  (cytosol)
   Genes: WP_025372161.1 or WP_025374020.1

44. Formyl-CoA Transferase (FORCT), EC 2.8.3.16
   Formyl-CoA + Oxalate ⇌ Formate + Oxalyl-CoA  (cytosol)
   Genes: WP_025371562.1 or WP_025372108.1

45. Glycerol-2-phosphate phosphatase (G2PP), EC 3.1.3.19
   Glycerol 2-phosphate + H2O → Glycerol + Phosphate  (cytosol)
   Genes: WP_025371694.1 or WP_025371965.1

46. Galactarate dehydratase (GALCTD), EC 4.2.1.42
   D-Galactarate → 5-Dehydro-4-deoxy-D-glucarate + H2O  (cytosol)
   Genes: WP_025372950.1 or WP_025373546.1

47. 5-dehydro-4-deoxyglucarate aldolase (GLCRAL), EC 4.1.2.20
   5-Dehydro-4-deoxy-D-glucarate → 2-Hydroxy-3-oxopropanoate + Pyruvate  (cytosol)
   Genes: WP_025373457.1

48. Hydroxypyruvate isomerase (HPYRI), EC 5.3.1.22
   Hydroxypyruvate ⇌ 2-Hydroxy-3-oxopropanoate  (cytosol)
   Genes: WP_025374690.1

49. Tartronate semialdehyde reductase (TRSARr), EC 1.1.1.60
   2-Hydroxy-3-oxopropanoate + H+ + Nicotinamide adenine dinucleotide - reduced ⇌ (R)-Glycerate + Nicotinamide adenine dinucleotide  (cytosol)
   Genes: WP_025373714.1 or WP_084458971.1

50. L-galactonate oxidoreductase (GALCTLO), EC 1.1.1.
   L-Galactonate + Nicotinamide adenine dinucleotide → H+ + Nicotinamide adenine dinucleotide - reduced + D-Tagaturonate  (cytosol)
   Genes: WP_025371664.1

51. Tagaturonate reductase (TAGURr), EC 1.1.1.58
   D-Altronate + Nicotinamide adenine dinucleotide ⇌ H+ + Nicotinamide adenine dinucleotide - reduced + D-Tagaturonate  (cytosol)

52. Galactonate dehydratase (GALCTND), EC 4.2.1.6
   D-Galactonate → 2-Dehydro-3-deoxy-D-galactonate + H2O  (cytosol)
   Genes: WP_025371491.1 or WP_025374439.1 or WP_025374708.1

53. 2-dehydro-3-deoxygalactonokinase (DDGALK), EC 2.7.1.58
   2-Dehydro-3-deoxy-D-galactonate + ATP → 2-Dehydro-3-deoxy-D-galactonate 6-phosphate + ADP + H+  (cytosol)
   Genes: WP_052342356.1

54. Glucarate dehydratase (GLCRD), EC 4.2.1.40
   D-Glucarate → 5-Dehydro-4-deoxy-D-glucarate + H2O  (cytosol)
   Genes: WP_025373910.1

55. Hydroxypyruvate reductase (NADH) (HPYRRx), EC 1.1.1.81
   H+ + Hydroxypyruvate + Nicotinamide adenine dinucleotide - reduced → (R)-Glycerate + Nicotinamide adenine dinucleotide  (cytosol)
   Genes: WP_025370733.1 or WP_025372263.1 or WP_025373464.1 or WP_025374520.1

56. Hydroxypyruvate reductase (NADPH) (HPYRRy), EC 1.1.1.81
   H+ + Hydroxypyruvate + Nicotinamide adenine dinucleotide phosphate - reduced → (R)-Glycerate + Nicotinamide adenine dinucleotide phosphate  (cytosol)
   Genes: WP_025373464.1

57. Ketoinositol reductase (INOSR)
   Myo-Inositol + Nicotinamide adenine dinucleotide phosphate ⇌ H+ + Nicotinamide adenine dinucleotide phosphate - reduced + 2-Inosose  (cytosol)
   Genes: WP_042069798.1

58. Lactaldehyde dehydrogenase (LCADi), EC 1.2.1.22
   H2O + L-Lactaldehyde + Nicotinamide adenine dinucleotide → 2 H+ + L-Lactate + Nicotinamide adenine dinucleotide - reduced  (cytosol)
   Genes: WP_025370929.1 or WP_025371701.1 or WP_025372800.1 or WP_025373196.1 or WP_025373625.1

59. Lacaldehyde reductase (S-propane-1,2-diol forming) (LCARS), EC 1.1.1.77
   H+ + L-Lactaldehyde + Nicotinamide adenine dinucleotide - reduced ⇌ (S)-Propane-1,2-diol + Nicotinamide adenine dinucleotide  (cytosol)
   Genes: WP_025372808.1 or WP_025373776.1

60. Malate decarboxylating oxidoreductase (decarboxylating) (MALDDH), EC 1.1.1.83
   D-Malate + Nicotinamide adenine dinucleotide → CO2 + Nicotinamide adenine dinucleotide - reduced + Pyruvate  (cytosol)
   Genes: WP_025370956.1 or WP_025371339.1

61. Maltodextrin glucosidase (maltoheptaose) (MLTG5), EC 3.2.1.20
   H2O + Maltoheptaose → D-Glucose + Maltohexaose  (cytosol)
   Genes: WP_084459080.1

62. Maltodextrin glucosidase (maltohexaose) (MLTG4), EC 3.2.1.20
   H2O + Maltohexaose → D-Glucose + Maltopentaose  (cytosol)
   Genes: WP_084459080.1

63. Maltodextrin glucosidase (maltopentaose) (MLTG3), EC 3.2.1.74
   H2O + Maltopentaose → D-Glucose + Maltotetraose  (cytosol)
   Genes: WP_084459080.1

64. Maltodextrin glucosidase (maltotetraose) (MLTG2)
   H2O + Maltotetraose → D-Glucose + Maltotriose  (cytosol)
   Genes: WP_084459080.1

65. Maltodextrin glucosidase (maltotriose) (MLTG1), EC 3.2.1.20
   H2O + Maltotriose → D-Glucose + Maltose  (cytosol)
   Genes: WP_084459080.1

66. Phenylacetate-CoA ligase (PACCOAL), EC 6.2.1.30
   ATP + Coenzyme A + Phenylacetic acid → AMP + Phenylacetyl-CoA + Diphosphate  (cytosol)
   Genes: WP_025371413.1

67. Ring 1,2-phenylacetyl-CoA epoxidase (NADPH) (PACCOAE)
   H+ + Nicotinamide adenine dinucleotide phosphate - reduced + O2 + Phenylacetyl-CoA → H2O + Nicotinamide adenine dinucleotide phosphate + Ring 1,2-epoxyphenylacetyl-CoA  (cytosol)

68. Ring 1,2-epoxyphenylacetyl-CoA isomerase (oxepin-CoA forming) (REPHACCOAI)
   Ring 1,2-epoxyphenylacetyl-CoA ⇌ 2-oxepin-2(3H)-ylideneacetyl-CoA  (cytosol)
   Genes: WP_025371977.1

69. Oxepin-CoA hydrolase/ 3-oxo-5,6-dehydrosuberyl-CoA semialdehyde dehydrogenase (NADP+) (OXCOAHDH)
   2-oxepin-2(3H)-ylideneacetyl-CoA + 2 H2O + Nicotinamide adenine dinucleotide phosphate → 3-oxo-5,6-dehydrosuberyl-CoA + 2 H+ + Nicotinamide adenine dinucleotide phosphate - reduced  (cytosol)
   Genes: WP_025372729.1

70. 3-oxo-5,6-dehydrosuberyl-CoA thiolase (OXDHCOAT), EC 2.3.1.223
   3-oxo-5,6-dehydrosuberyl-CoA + Coenzyme A → 2,3-dehydroadipyl-CoA + Acetyl-CoA  (cytosol)
   Genes: WP_025371977.1 and WP_025373083.1

71. 2,3-dehydroadipyl-CoA hydratase (DHACOAH), EC 4.2.1.17
   2,3-dehydroadipyl-CoA + H2O ⇌ (3S)-3-Hydroxyadipyl-CoA  (cytosol)
   Genes: WP_025373084.1 or WP_025373378.1 or WP_025373435.1

72. 3-hydroxyadipyl-CoA dehydrogenase (NAD+) (HADPCOADH3), EC 1.1.1.35
   (3S)-3-Hydroxyadipyl-CoA + Nicotinamide adenine dinucleotide ⇌ H+ + Nicotinamide adenine dinucleotide - reduced + 3-Oxoadipyl-CoA  (cytosol)
   Genes: WP_025372782.1

73. Phosphoglycolate phosphatase (PGLYCP), EC 3.1.3.18
   2-Phosphoglycolate + H2O → Glycolate + Phosphate  (cytosol)
   Genes: WP_025371244.1 or WP_084458907.1

74. Glycolate oxidase (GLYCTO2)
   Glycolate + Ubiquinone-8 → Glyoxylate + Ubiquinol-8  (cytosol)
   Genes: (WP_025373035.1 and WP_025373036.1) or (WP_025373034.1 and WP_025373035.1 and WP_025373036.1)

75. Glycolate oxidase (GLYCTO3)
   Glycolate + Menaquinone 8 → Glyoxylate + Menaquinol 8  (cytosol)
   Genes: (WP_025373035.1 and WP_025373036.1) or (WP_025373034.1 and WP_025373035.1 and WP_025373036.1)

76. Glycolate oxidase (GLYCTO4)
   2-Demethylmenaquinone 8 + Glycolate → 2-Demethylmenaquinol 8 + Glyoxylate  (cytosol)
   Genes: (WP_025373035.1 and WP_025373036.1) or (WP_025373034.1 and WP_025373035.1 and WP_025373036.1)

77. Phosphomannomutase (PMANM), EC 5.4.2.8
   D-Mannose 1-phosphate ⇌ D-Mannose 6-phosphate  (cytosol)
   Genes: WP_025373984.1

78. Taurine dioxygenase (TAUDO), EC 1.14.11.17
   2-Oxoglutarate + O2 + Taurine → Aminoacetaldehyde + CO2 + H+ + Sulfite + Succinate  (cytosol)
   Genes: WP_025371103.1 or WP_025371107.1 or WP_042071875.1

79. Alpha,alpha-trehalase (TREH), EC 3.2.1.28
   H2O + Trehalose → 2 D-Glucose  (cytosol)

80. UDPglucose 4-epimerase (UDPG4E), EC 5.1.3.2
   UDPglucose ⇌ UDPgalactose  (cytosol)
   Genes: WP_025371387.1 or WP_025373254.1 or WP_025373882.1 or WP_025374201.1

81. Gamma-glutamyl-gamma aminobutyric acid dehydrogenase (GGGABADr), EC 1.2.1.-
   Gamma-glutamyl-gamma-butyraldehyde + H2O + Nicotinamide adenine dinucleotide phosphate ⇌ Gamma-glutamyl-gamma aminobutyric acid + 2 H+ + Nicotinamide adenine dinucleotide phosphate - reduced  (cytosol)
   Genes: WP_025371701.1

82. Gamma-glutamyl-gamma-aminobutyric acid hydrolase (GGGABAH), EC 3.5.1.94
   Gamma-glutamyl-gamma aminobutyric acid + H2O → 4-Aminobutanoate + L-Glutamate  (cytosol)

83. Gamma glutamyl putrescine synthase (GGPTRCS), EC 6.3.1.11
   ATP + L-Glutamate + Putrescine → ADP + Gamma-glutamyl-putrescine + H+ + Phosphate  (cytosol)

84. Gamma glutamyl putrescine oxidase (GGPTRCO)
   Gamma-glutamyl-putrescine + H2O + O2 → Gamma-glutamyl-gamma-butyraldehyde + Hydrogen peroxide + Ammonium  (cytosol)
   Genes: WP_052342345.1

Genes: WP_042070152.1, WP_025373123.1, WP_025373229.1, WP_025374438.1, WP_025371264.1, WP_025373077.1, WP_025373776.1, WP_025373625.1, WP_025370929.1, WP_025371701.1, WP_025372766.1, WP_025372800.1, WP_025374088.1, WP_025374741.1, WP_025372577.1, WP_025372950.1, WP_042070046.1, WP_014750106.1, WP_025371860.1, WP_025372611.1, WP_025372634.1, WP_052342356.1, WP_025374707.1, WP_025374708.1, WP_025373084.1, WP_025373378.1, WP_025373435.1, WP_025374213.1, WP_025370875.1, WP_042070673.1, WP_084459120.1, WP_025371562.1, WP_025372108.1, WP_025371694.1, WP_025371965.1, WP_025371440.1, WP_025373546.1, WP_025371664.1, WP_025371491.1, WP_025374439.1, WP_052342345.1, WP_025373457.1, WP_025373910.1, WP_025373035.1, WP_025373036.1, WP_025373034.1, WP_025370809.1, WP_025371179.1, WP_025372782.1, WP_025374690.1, WP_025370733.1, WP_025372263.1, WP_025373464.1, WP_025374520.1, WP_042069798.1, WP_025373196.1, WP_025372808.1, WP_025370956.1, WP_025371339.1, WP_025372043.1, WP_025372735.1, WP_025371144.1, WP_025373858.1, WP_025373861.1, WP_025372037.1, WP_025373860.1, WP_084459080.1, WP_025371326.1, WP_025374214.1, WP_025372729.1, WP_025371977.1, WP_025373083.1, WP_025371413.1, WP_025371244.1, WP_084458907.1, WP_025372161.1, WP_025374020.1, WP_025373984.1, WP_025374416.1, WP_025374720.1, WP_025371989.1, WP_025373745.1, WP_025371103.1, WP_025371107.1, WP_042071875.1, WP_025373714.1, WP_084458971.1, WP_025371387.1, WP_025373254.1, WP_025373882.1, WP_025374201.1